Citric acid cycle in Enterococcus faecium UAA911
Subsystem of AGORA2 Enterococcus faecium UAA911, a genome-scale metabolic model of Enterococcus faecium UAA911, version 2.01. It holds 7 reactions and 6 genes.

1. Malate Dehydrogenase (MDH), EC 1.1.1.299, 1.1.1.37
   L-malate + NAD+ <-> H+ + NADH + Oxaloacetate  (cytosol)
   Genes: 1157478.3.1008_38.peg or 1157478.3.1971_38.peg

2. phosphoenolpyruvate carboxykinase (PPCKr), EC 4.1.1.49
   ATP + Oxaloacetate <-> ADP + CO2 + Phosphoenolpyruvate  (cytosol)
   Genes: SMQ_RS05535

3. malic enzyme (NAD) (ME1), EC 1.1.1.38
   L-malate + NAD+ -> CO2 + NADH + Pyruvate  (cytosol)
   Genes: SMQ_RS11990

4. fumarate reductase (FRD2), EC 1.3.99.1
   Fumarate + Menaquinol 8 -> Menaquinone 8 + Succinate  (cytosol)
   Genes: 1157478.3.579_22.peg

5. succinate dehydrogenase (SUCD1), EC 1.3.5.2
   FAD + Succinate <-> FADH2 + Fumarate  (cytosol)
   Genes: SMQ_RS06150

6. fumarate reductase (FRD3), EC 1.3.99.1
   2-Demethylmenaquinol 8 + Fumarate -> 2-Demethylmenaquinone 8 + Succinate  (cytosol)
   Genes: 1157478.3.579_22.peg

7. fumarate reductase (FRD7), EC 1.3.99.1
   Fumarate + Ubiquinol-8 -> Ubiquinone-8 + Succinate  (cytosol)